One subsystem of Results_151006_Aerobic_0.25_iMM904_NADcorrected_1127_FTHFLm_Rintala_Aerobic (tlawrence3/Tasmanian-Devil), a genome-scale metabolic model of Saccharomyces cerevisiae S288C: 3 reactions and 3 genes.
The model file names no subsystems; reactions are grouped by the subsystem or pathway that their identifiers have in BiGG, VMH, KEGG or MetaCyc, so a group may be only a fragment of its pathway.

1. Mannose 1 phosphate guanylyltransferase, EC 2.7.7.13
   GTP + H + D Mannose 1 phosphate => GDP D mannose + Diphosphate  (cytosol)
   Genes: PSA1

2. D sorbitol reductase, EC 1.1.1.19, 1.1.1.2, 1.1.1.21
   D_Glucose + H + Nicotinamide adenine dinucleotide phosphate reduced => NADP+ + D_Sorbitol  (cytosol)
   Genes: GRE3

3. D sorbitol dehydrogenase  D fructose producing, EC 1.1.1.14, 1.1.1.15
   NAD+ + D_Sorbitol => D_Fructose + H + Nicotinamide adenine dinucleotide reduced  (cytosol)
   Genes: SOR1

Genes: PSA1, SOR1, GRE3

Subsystem: Fructose and mannose metabolism